A KEGG organism pathway
Organism: Jeotgalibacillus malaysiensis (Prokaryotes > Bacteria > Bacilli > Jeotgalibacillus)
Projected from a reference pathway through KEGG orthologs, so not all of it need apply to this organism.

Reaction sequence 1:
Step 1: Pyruvate => (S)-2-Acetolactate. (S)-2-Acetolactate + CO2 <=> 2 Pyruvate (R00226, EC 2.2.1.6). Catalysed by acetolactate synthase I/II/III large subunit: JMA_15370; acetolactate synthase I/III small subunit: JMA_15380.
Step 2: (S)-2-Acetolactate <=> 3-Hydroxy-3-methyl-2-oxobutanoic acid (R05071, EC 1.1.1.86). Catalysed by ketol-acid reductoisomerase: JMA_15390.
Step 3: 3-Hydroxy-3-methyl-2-oxobutanoic acid => (R)-2,3-Dihydroxy-3-methylbutanoate. (R)-2,3-Dihydroxy-3-methylbutanoate + NADP+ <=> 3-Hydroxy-3-methyl-2-oxobutanoic acid + NADPH + H+ (R04440, EC 1.1.1.86). Catalysed by ketol-acid reductoisomerase: JMA_15390.
  Alternative to steps 2-3: (S)-2-Acetolactate => (R)-2,3-Dihydroxy-3-methylbutanoate. (R)-2,3-Dihydroxy-3-methylbutanoate + NADP+ <=> (S)-2-Acetolactate + NADPH + H+ (R04439, EC 1.1.1.86). Catalysed by ketol-acid reductoisomerase: JMA_15390.
Step 4: (R)-2,3-Dihydroxy-3-methylbutanoate => 3-Methyl-2-oxobutanoic acid. (R)-2,3-Dihydroxy-3-methylbutanoate <=> 3-Methyl-2-oxobutanoic acid + H2O (R04441, EC 4.2.1.9). Catalysed by dihydroxy-acid dehydratase: JMA_26580.
Step 5: 3-Methyl-2-oxobutanoic acid <=> L-Valine. L-Valine + 2-Oxoglutarate <=> 3-Methyl-2-oxobutanoic acid + L-Glutamate (R01214, EC 2.6.1.42). Catalysed by branched-chain amino acid aminotransferase: JMA_15360, JMA_34670.
Step 6: New starting compound: 2-Oxobutanoate => (S)-2-Aceto-2-hydroxybutanoate. Pyruvate + 2-Oxobutanoate <=> (S)-2-Aceto-2-hydroxybutanoate + CO2 (R08648, EC 2.2.1.6). Catalysed by acetolactate synthase I/II/III large subunit: JMA_15370; acetolactate synthase I/III small subunit: JMA_15380.
Step 7: (S)-2-Aceto-2-hydroxybutanoate <=> (R)-3-Hydroxy-3-methyl-2-oxopentanoate (R05069, EC 1.1.1.86). Catalysed by ketol-acid reductoisomerase: JMA_15390.
Step 8: (R)-3-Hydroxy-3-methyl-2-oxopentanoate => (R)-2,3-Dihydroxy-3-methylpentanoate. (R)-2,3-Dihydroxy-3-methylpentanoate + NADP+ <=> (R)-3-Hydroxy-3-methyl-2-oxopentanoate + NADPH + H+ (R05068, EC 1.1.1.86). Catalysed by ketol-acid reductoisomerase: JMA_15390.
Step 9: (R)-2,3-Dihydroxy-3-methylpentanoate => (S)-3-Methyl-2-oxopentanoic acid. (R)-2,3-Dihydroxy-3-methylpentanoate <=> (S)-3-Methyl-2-oxopentanoic acid + H2O (R05070, EC 4.2.1.9). Catalysed by dihydroxy-acid dehydratase: JMA_26580.
Step 10: (S)-3-Methyl-2-oxopentanoic acid <=> L-Isoleucine. L-Isoleucine + 2-Oxoglutarate <=> (S)-3-Methyl-2-oxopentanoic acid + L-Glutamate (R02199, EC 2.6.1.42). Catalysed by branched-chain amino acid aminotransferase: JMA_15360, JMA_34670.

Reaction sequence 2:
Step 1: L-Aspartate => 4-Phospho-L-aspartate. ATP + L-Aspartate <=> ADP + 4-Phospho-L-aspartate (R00480, EC 2.7.2.4). Catalysed by aspartate kinase: JMA_17360, JMA_23800, JMA_33500.
Step 2: 4-Phospho-L-aspartate => L-Aspartate 4-semialdehyde. L-Aspartate 4-semialdehyde + Orthophosphate + NADP+ <=> 4-Phospho-L-aspartate + NADPH + H+ (R02291, EC 1.2.1.11). Catalysed by aspartate-semialdehyde dehydrogenase: JMA_17350.
Step 3: L-Aspartate 4-semialdehyde => (2S,4S)-4-Hydroxy-2,3,4,5-tetrahydrodipicolinate. L-Aspartate 4-semialdehyde + Pyruvate <=> (2S,4S)-4-Hydroxy-2,3,4,5-tetrahydrodipicolinate + H2O (R10147, EC 4.3.3.7). Catalysed by 4-hydroxy-tetrahydrodipicolinate synthase: JMA_17370.
Step 4: (2S,4S)-4-Hydroxy-2,3,4,5-tetrahydrodipicolinate => 2,3,4,5-Tetrahydrodipicolinate. 2,3,4,5-Tetrahydrodipicolinate + NAD+ + H2O <=> (2S,4S)-4-Hydroxy-2,3,4,5-tetrahydrodipicolinate + NADH + H+ (R04198, EC 1.17.1.8). Catalysed by 4-hydroxy-tetrahydrodipicolinate reductase: JMA_19680. Alternatively: 2,3,4,5-Tetrahydrodipicolinate + NADP+ + H2O <=> (2S,4S)-4-Hydroxy-2,3,4,5-tetrahydrodipicolinate + NADPH + H+ (R04199, EC 1.17.1.8). Catalysed by 4-hydroxy-tetrahydrodipicolinate reductase: JMA_19680.
Step 5: 2,3,4,5-Tetrahydrodipicolinate => N-Acetyl-L-2-amino-6-oxopimelate. 2,3,4,5-Tetrahydrodipicolinate + Acetyl-CoA + H2O <=> N-Acetyl-L-2-amino-6-oxopimelate + CoA (R04364, EC 2.3.1.89). Catalysed by tetrahydrodipicolinate N-acetyltransferase: JMA_15080.
Step 6: N-Acetyl-L-2-amino-6-oxopimelate => N6-Acetyl-LL-2,6-diaminoheptanedioate. N6-Acetyl-LL-2,6-diaminoheptanedioate + 2-Oxoglutarate <=> N-Acetyl-L-2-amino-6-oxopimelate + L-Glutamate (R04467, EC 2.6.1.-). Catalysed by aminotransferase: JMA_14900.
Step 7: N6-Acetyl-LL-2,6-diaminoheptanedioate => LL-2,6-Diaminoheptanedioate. N6-Acetyl-LL-2,6-diaminoheptanedioate + H2O <=> Acetate + LL-2,6-Diaminoheptanedioate (R02733, EC 3.5.1.47). Catalysed by N-acetyldiaminopimelate deacetylase: JMA_15090.
Step 8: LL-2,6-Diaminoheptanedioate <=> meso-2,6-Diaminoheptanedioate (R02735, EC 5.1.1.7). Catalysed by diaminopimelate epimerase: JMA_18850.
Step 9: meso-2,6-Diaminoheptanedioate => L-Lysine. meso-2,6-Diaminoheptanedioate <=> L-Lysine + CO2 (R00451, EC 4.1.1.20). Catalysed by diaminopimelate decarboxylase: JMA_20340.

Reaction sequence 3 (genes listed for only part of it):
Step 1: L-Aspartate => 4-Phospho-L-aspartate. Reaction R00480 (JMA_17360, JMA_23800, JMA_33500), as in step 1 of reaction sequence 2.
Step 2: 4-Phospho-L-aspartate => L-Aspartate 4-semialdehyde. Reaction R02291 (JMA_17350), as in step 2 of reaction sequence 2.
Step 3: L-Aspartate 4-semialdehyde => L-Homoserine. L-Homoserine + NAD+ <=> L-Aspartate 4-semialdehyde + NADH + H+ (R01773, EC 1.1.1.3). Catalysed by homoserine dehydrogenase: JMA_18280. Alternatively: L-Homoserine + NADP+ <=> L-Aspartate 4-semialdehyde + NADPH + H+ (R01775, EC 1.1.1.3). Catalysed by homoserine dehydrogenase: JMA_18280.
Step 4: L-Homoserine => O-Succinyl-L-homoserine. Succinyl-CoA + L-Homoserine <=> CoA + O-Succinyl-L-homoserine (R01777, EC 2.3.1.46). Catalysed by homoserine O-acetyltransferase/O-succinyltransferase: JMA_07230.
Step 5: O-Succinyl-L-homoserine => L-Cystathionine. O-Succinyl-L-homoserine + L-Cysteine <=> L-Cystathionine + Succinate (R03260, EC 2.5.1.48). Catalysed by cystathionine gamma-synthase: JMA_07140.
Step 6: From the product of step 3: L-Homoserine => O-Phospho-L-homoserine. ATP + L-Homoserine <=> ADP + O-Phospho-L-homoserine (R01771, EC 2.7.1.39). Catalysed by homoserine kinase: JMA_18300.
Step 7: O-Phospho-L-homoserine => L-Cystathionine. Reaction R13363. No gene is listed for this step.
Step 8: L-Cystathionine => L-Homocysteine. L-Cystathionine + H2O <=> L-Homocysteine + Ammonia + Pyruvate (R01286, EC 4.4.1.13). Catalysed by cysteine-S-conjugate beta-lyase: JMA_07150; cysteine-S-conjugate beta-lyase: JMA_25740.
Step 9: L-Homocysteine => L-Methionine. 5-Methyltetrahydrofolate + L-Homocysteine <=> Tetrahydrofolate + L-Methionine (R00946, EC 2.1.1.13). Catalysed by 5-methyltetrahydrofolate--homocysteine methyltransferase: JMA_11960; methionine synthase / methylenetetrahydrofolate reductase (NADH): JMA_11950. Alternatively: 5-Methyltetrahydropteroyltri-L-glutamate + L-Homocysteine <=> Tetrahydropteroyltri-L-glutamate + L-Methionine (R04405, EC 2.1.1.14). Catalysed by 5-methyltetrahydropteroyltriglutamate--homocysteine methyltransferase: JMA_09730.

Reaction sequence 4:
Step 1: 5-Phospho-alpha-D-ribose 1-diphosphate => 1-(5-Phospho-D-ribosyl)-ATP. 1-(5-Phospho-D-ribosyl)-ATP + Diphosphate <=> ATP + 5-Phospho-alpha-D-ribose 1-diphosphate (R01071, EC 2.4.2.17). Catalysed by ATP phosphoribosyltransferase: JMA_27660; ATP phosphoribosyltransferase regulatory subunit: JMA_27670.
Step 2: 1-(5-Phospho-D-ribosyl)-ATP => Phosphoribosyl-AMP. 1-(5-Phospho-D-ribosyl)-ATP + H2O <=> Phosphoribosyl-AMP + Diphosphate (R04035, EC 3.6.1.31). Catalysed by phosphoribosyl-AMP cyclohydrolase / phosphoribosyl-ATP pyrophosphohydrolase: JMA_27600.
Step 3: Phosphoribosyl-AMP => 5-(5-Phospho-D-ribosylaminoformimino)-1-(5-phosphoribosyl)-imidazole-4-carboxamide. Phosphoribosyl-AMP + H2O <=> 5-(5-Phospho-D-ribosylaminoformimino)-1-(5-phosphoribosyl)-imidazole-4-carboxamide (R04037, EC 3.5.4.19). Catalysed by phosphoribosyl-AMP cyclohydrolase / phosphoribosyl-ATP pyrophosphohydrolase: JMA_27600.
Step 4: 5-(5-Phospho-D-ribosylaminoformimino)-1-(5-phosphoribosyl)-imidazole-4-carboxamide <=> N-(5'-Phospho-D-1'-ribulosylformimino)-5-amino-1-(5''-phospho-D-ribosyl)-4-imidazolecarboxamide (R04640, EC 5.3.1.16). Catalysed by phosphoribosylformimino-5-aminoimidazole carboxamide ribotide isomerase: JMA_27620.
Step 5: N-(5'-Phospho-D-1'-ribulosylformimino)-5-amino-1-(5''-phospho-D-ribosyl)-4-imidazolecarboxamide => D-erythro-1-(Imidazol-4-yl)glycerol 3-phosphate. N-(5'-Phospho-D-1'-ribulosylformimino)-5-amino-1-(5''-phospho-D-ribosyl)-4-imidazolecarboxamide + L-Glutamine <=> D-erythro-1-(Imidazol-4-yl)glycerol 3-phosphate + 1-(5'-Phosphoribosyl)-5-amino-4-imidazolecarboxamide + L-Glutamate (R04558, EC 4.3.2.10). Catalysed by imidazole glycerol-phosphate synthase subunit HisF: JMA_27610; imidazole glycerol-phosphate synthase subunit HisH: JMA_27630.
Step 6: D-erythro-1-(Imidazol-4-yl)glycerol 3-phosphate => 3-(Imidazol-4-yl)-2-oxopropyl phosphate. D-erythro-1-(Imidazol-4-yl)glycerol 3-phosphate <=> 3-(Imidazol-4-yl)-2-oxopropyl phosphate + H2O (R03457, EC 4.2.1.19). Catalysed by imidazoleglycerol-phosphate dehydratase: JMA_27640.
Step 7: 3-(Imidazol-4-yl)-2-oxopropyl phosphate => L-Histidinol phosphate. L-Histidinol phosphate + 2-Oxoglutarate <=> 3-(Imidazol-4-yl)-2-oxopropyl phosphate + L-Glutamate (R03243, EC 2.6.1.9). Catalysed by histidinol-phosphate aminotransferase: JMA_19820.
Step 8: L-Histidinol phosphate => L-Histidinol. L-Histidinol phosphate + H2O <=> L-Histidinol + Orthophosphate (R03013, EC 3.1.3.15). Catalysed by histidinol-phosphatase (PHP family): JMA_24640.
Step 9: L-Histidinol => L-Histidinal. L-Histidinol + NAD+ <=> L-Histidinal + NADH + H+ (R03012, EC 1.1.1.23). Catalysed by histidinol dehydrogenase: JMA_27650.
Step 10: L-Histidinal => L-Histidine. L-Histidinal + H2O + NAD+ <=> L-Histidine + NADH + H+ (R01163, EC 1.1.1.23). Catalysed by histidinol dehydrogenase: JMA_27650.

Reaction sequence 5:
Step 1: Phosphoenolpyruvate + D-Erythrose 4-phosphate => 2-Dehydro-3-deoxy-D-arabino-heptonate 7-phosphate. Phosphoenolpyruvate + D-Erythrose 4-phosphate + H2O <=> 2-Dehydro-3-deoxy-D-arabino-heptonate 7-phosphate + Orthophosphate (R01826, EC 2.5.1.54). Catalysed by 3-deoxy-7-phosphoheptulonate synthase / chorismate mutase: JMA_24920.
Step 2: 2-Dehydro-3-deoxy-D-arabino-heptonate 7-phosphate => 3-Dehydroquinate. 2-Dehydro-3-deoxy-D-arabino-heptonate 7-phosphate <=> 3-Dehydroquinate + Orthophosphate (R03083, EC 4.2.3.4). Catalysed by 3-dehydroquinate synthase: JMA_19840.
Step 3: 3-Dehydroquinate => 3-Dehydroshikimate. 3-Dehydroquinate <=> 3-Dehydroshikimate + H2O (R03084, EC 4.2.1.10). Catalysed by 3-dehydroquinate dehydratase II: JMA_21100.
Step 4: 3-Dehydroshikimate => Shikimate. Shikimate + NADP+ <=> 3-Dehydroshikimate + NADPH + H+ (R02413, EC 1.1.1.25). Catalysed by shikimate dehydrogenase: JMA_22760.
Step 5: Shikimate => Shikimate 3-phosphate. ATP + Shikimate <=> ADP + Shikimate 3-phosphate (R02412, EC 2.7.1.71). Catalysed by shikimate kinase: JMA_21230.
Step 6: Shikimate 3-phosphate => 5-O-(1-Carboxyvinyl)-3-phosphoshikimate. Phosphoenolpyruvate + Shikimate 3-phosphate <=> Orthophosphate + 5-O-(1-Carboxyvinyl)-3-phosphoshikimate (R03460, EC 2.5.1.19). Catalysed by 3-phosphoshikimate 1-carboxyvinyltransferase: JMA_19800.
Step 7: 5-O-(1-Carboxyvinyl)-3-phosphoshikimate => Chorismate. 5-O-(1-Carboxyvinyl)-3-phosphoshikimate <=> Chorismate + Orthophosphate (R01714, EC 4.2.3.5). Catalysed by chorismate synthase: JMA_19850.

Reaction sequence 6:
Step 1: Glycerone phosphate <=> D-Glyceraldehyde 3-phosphate. D-Glyceraldehyde 3-phosphate <=> Glycerone phosphate (R01015, EC 5.3.1.1). Catalysed by triosephosphate isomerase (TIM): JMA_26930.
Step 2: D-Glyceraldehyde 3-phosphate <=> 3-Phospho-D-glyceroyl phosphate. D-Glyceraldehyde 3-phosphate + Orthophosphate + NAD+ <=> 3-Phospho-D-glyceroyl phosphate + NADH + H+ (R01061, EC 1.2.1.12, 1.2.1.59). Catalysed by glyceraldehyde 3-phosphate dehydrogenase (phosphorylating): JMA_26950; glyceraldehyde-3-phosphate dehydrogenase (NAD(P)+) (phosphorylating): JMA_24130. Alternatively: D-Glyceraldehyde 3-phosphate + Orthophosphate + NADP+ <=> 3-Phospho-D-glyceroyl phosphate + NADPH + H+ (R01063, EC 1.2.1.59). Catalysed by glyceraldehyde-3-phosphate dehydrogenase (NAD(P)+) (phosphorylating): JMA_24130.
Step 3: 3-Phospho-D-glyceroyl phosphate <=> 3-Phospho-D-glycerate. ATP + 3-Phospho-D-glycerate <=> ADP + 3-Phospho-D-glyceroyl phosphate (R01512, EC 2.7.2.3). Catalysed by phosphoglycerate kinase: JMA_26940.
Step 4: 3-Phospho-D-glycerate <=> 2-Phospho-D-glycerate. 2-Phospho-D-glycerate <=> 3-Phospho-D-glycerate (R01518, EC 5.4.2.11, 5.4.2.12). Catalysed by 2,3-bisphosphoglycerate-dependent phosphoglycerate mutase: JMA_03510, JMA_04920, JMA_28580, JMA_36120; 2,3-bisphosphoglycerate-independent phosphoglycerate mutase: JMA_26920.
Step 5: 2-Phospho-D-glycerate <=> Phosphoenolpyruvate. 2-Phospho-D-glycerate <=> Phosphoenolpyruvate + H2O (R00658, EC 4.2.1.11). Catalysed by enolase 1/2/3: JMA_26910.
Step 6: Phosphoenolpyruvate => Pyruvate. ATP + Pyruvate <=> ADP + Phosphoenolpyruvate (R00200, EC 2.7.1.40). Catalysed by pyruvate kinase: JMA_24280.

Reaction sequence 7:
Step 1: Chorismate => Anthranilate. Chorismate + Ammonia <=> Anthranilate + Pyruvate + H2O (R00985, EC 4.1.3.27). Catalysed by anthranilate synthase component I: JMA_18830; anthranilate synthase component II: JMA_18820. Alternatively: Chorismate + L-Glutamine <=> Anthranilate + Pyruvate + L-Glutamate (R00986, EC 4.1.3.27). Catalysed by anthranilate synthase component I: JMA_18830; anthranilate synthase component II: JMA_18820.
Step 2: Anthranilate => N-(5-Phospho-D-ribosyl)anthranilate. N-(5-Phospho-D-ribosyl)anthranilate + Diphosphate <=> Anthranilate + 5-Phospho-alpha-D-ribose 1-diphosphate (R01073, EC 2.4.2.18). Catalysed by anthranilate phosphoribosyltransferase: JMA_18810.
Step 3: N-(5-Phospho-D-ribosyl)anthranilate <=> 1-(2-Carboxyphenylamino)-1-deoxy-D-ribulose 5-phosphate (R03509, EC 5.3.1.24). Catalysed by phosphoribosylanthranilate isomerase: JMA_18790.
Step 4: 1-(2-Carboxyphenylamino)-1-deoxy-D-ribulose 5-phosphate => Indoleglycerol phosphate. 1-(2-Carboxyphenylamino)-1-deoxy-D-ribulose 5-phosphate <=> Indoleglycerol phosphate + CO2 + H2O (R03508, EC 4.1.1.48). Catalysed by indole-3-glycerol phosphate synthase: JMA_18800.
Step 5: Indoleglycerol phosphate => L-Tryptophan. L-Serine + Indoleglycerol phosphate <=> L-Tryptophan + D-Glyceraldehyde 3-phosphate + H2O (R02722, EC 4.2.1.20). Catalysed by tryptophan synthase alpha chain: JMA_18770; tryptophan synthase beta chain: JMA_18780.

Reaction sequence 8:
Step 1: L-Methionine => S-Adenosyl-L-methionine. Orthophosphate + Diphosphate + S-Adenosyl-L-methionine <=> ATP + L-Methionine + H2O (R00177, EC 2.5.1.6). Catalysed by S-adenosylmethionine synthetase: JMA_25350.
Step 2: S-Adenosyl-L-methionine <=> S-Adenosyl-L-homocysteine (R10404, EC 2.1.1.-). Catalysed by putative AdoMet-dependent methyltransferase: JMA_30800, JMA_36180.
Step 3: S-Adenosyl-L-homocysteine => S-Ribosyl-L-homocysteine. S-Adenosyl-L-homocysteine + H2O <=> S-Ribosyl-L-homocysteine + Adenine (R00194, EC 3.2.2.9). Catalysed by adenosylhomocysteine nucleosidase: JMA_22810.
Step 4: S-Ribosyl-L-homocysteine => L-Homocysteine. S-Ribosyl-L-homocysteine <=> (S)-4,5-Dihydroxypentane-2,3-dione + L-Homocysteine (R01291, EC 4.4.1.21). Catalysed by S-ribosylhomocysteine lyase: JMA_30790.
Step 5: L-Homocysteine => L-Cystathionine. O-Acetyl-L-serine + L-Homocysteine <=> L-Cystathionine + Acetate (R10305, EC 2.5.1.134). Catalysed by cystathionine beta-synthase (O-acetyl-L-serine): JMA_30780.
Step 6: L-Cystathionine => L-Cysteine. L-Cystathionine + H2O <=> L-Cysteine + Ammonia + 2-Oxobutanoate (R01001, EC 4.4.1.1). Catalysed by cystathionine gamma-lyase / homocysteine desulfhydrase: JMA_30770.

Reaction sequence 9:
Step 1: L-Glutamate => N-Acetyl-L-glutamate. Acetyl-CoA + L-Glutamate <=> CoA + N-Acetyl-L-glutamate (R00259, EC 2.3.1.1). Catalysed by glutamate N-acetyltransferase / amino-acid N-acetyltransferase: JMA_31860.
Step 2: N-Acetyl-L-glutamate => N-Acetyl-L-glutamate 5-phosphate. ATP + N-Acetyl-L-glutamate <=> ADP + N-Acetyl-L-glutamate 5-phosphate (R02649, EC 2.7.2.8). Catalysed by acetylglutamate kinase: JMA_31870.
Step 3: N-Acetyl-L-glutamate 5-phosphate => N-Acetyl-L-glutamate 5-semialdehyde. N-Acetyl-L-glutamate 5-semialdehyde + Orthophosphate + NADP+ <=> N-Acetyl-L-glutamate 5-phosphate + NADPH + H+ (R03443, EC 1.2.1.38). Catalysed by N-acetyl-gamma-glutamyl-phosphate reductase: JMA_31850.
Step 4: N-Acetyl-L-glutamate 5-semialdehyde => N-Acetylornithine. N-Acetylornithine + 2-Oxoglutarate <=> N-Acetyl-L-glutamate 5-semialdehyde + L-Glutamate (R02283, EC 2.6.1.11). Catalysed by acetylornithine/N-succinyldiaminopimelate aminotransferase: JMA_31880.
Step 5: N-Acetylornithine => L-Ornithine. N-Acetylornithine + L-Glutamate <=> L-Ornithine + N-Acetyl-L-glutamate (R02282, EC 2.3.1.35). Catalysed by glutamate N-acetyltransferase / amino-acid N-acetyltransferase: JMA_31860.

Reaction sequence 10:
Step 1: D-Fructose 6-phosphate + D-Glyceraldehyde 3-phosphate <=> D-Erythrose 4-phosphate + D-Xylulose 5-phosphate (R01067, EC 2.2.1.1). Catalysed by transketolase: JMA_17860.
Step 2: D-Erythrose 4-phosphate + D-Fructose 6-phosphate <=> Sedoheptulose 7-phosphate + D-Glyceraldehyde 3-phosphate. Sedoheptulose 7-phosphate + D-Glyceraldehyde 3-phosphate <=> D-Erythrose 4-phosphate + D-Fructose 6-phosphate (R08575, EC 2.2.1.2). Catalysed by transaldolase: JMA_30440.
Step 3: Sedoheptulose 7-phosphate + D-Glyceraldehyde 3-phosphate <=> D-Ribose 5-phosphate + D-Xylulose 5-phosphate (R01641, EC 2.2.1.1). Catalysed by transketolase: JMA_17860.
Step 4: D-Xylulose 5-phosphate <=> D-Ribulose 5-phosphate. D-Ribulose 5-phosphate <=> D-Xylulose 5-phosphate (R01529, EC 5.1.3.1). Catalysed by ribulose-phosphate 3-epimerase: JMA_16370.
Step 5: D-Ribulose 5-phosphate <=> D-Ribose 5-phosphate. D-Ribose 5-phosphate <=> D-Ribulose 5-phosphate (R01056, EC 5.3.1.6). Catalysed by ribose 5-phosphate isomerase A: JMA_29110; ribose 5-phosphate isomerase B: JMA_30200.

Reaction sequence 11:
Step 1: D-Ribulose 5-phosphate + Formaldehyde <=> D-arabino-Hex-3-ulose 6-phosphate (R05338, EC 4.1.2.43). Catalysed by 3-hexulose-6-phosphate synthase: JMA_08740, JMA_29170.
Step 2: D-arabino-Hex-3-ulose 6-phosphate <=> D-Fructose 6-phosphate (R05339, EC 5.3.1.27). Catalysed by 6-phospho-3-hexuloisomerase: JMA_08730, JMA_29160.
Step 3: D-Fructose 6-phosphate <=> D-Fructose 1,6-bisphosphate. ATP + D-Fructose 6-phosphate <=> ADP + D-Fructose 1,6-bisphosphate (R00756, EC 2.7.1.11). Catalysed by 6-phosphofructokinase 1: JMA_24290.
Step 4: D-Fructose 1,6-bisphosphate <=> D-Glyceraldehyde 3-phosphate. D-Fructose 1,6-bisphosphate <=> Glycerone phosphate + D-Glyceraldehyde 3-phosphate (R01068, EC 4.1.2.13). Catalysed by fructose-bisphosphate aldolase, class I: JMA_35110; fructose-bisphosphate aldolase, class II: JMA_30460.

Reaction sequence 12:
Step 1: 3-Phospho-D-glycerate <=> 3-Phosphonooxypyruvate. 3-Phospho-D-glycerate + NAD+ <=> 3-Phosphonooxypyruvate + NADH + H+ (R01513, EC 1.1.1.95). Catalysed by D-3-phosphoglycerate dehydrogenase / 2-oxoglutarate reductase: JMA_29730.
Step 2: 3-Phosphonooxypyruvate <=> O-Phospho-L-serine. O-Phospho-L-serine + 2-Oxoglutarate <=> 3-Phosphonooxypyruvate + L-Glutamate (R04173, EC 2.6.1.52). Catalysed by phosphoserine aminotransferase: JMA_29740.
Step 3: O-Phospho-L-serine => L-Serine. O-Phospho-L-serine + H2O <=> L-Serine + Orthophosphate (R00582, EC 3.1.3.3). Catalysed by phosphoserine phosphatase: JMA_07650.

Reaction sequence 13:
Step 1: Oxaloacetate + Acetyl-CoA => Citrate. Citrate + CoA <=> Acetyl-CoA + H2O + Oxaloacetate (R00351, EC 2.3.3.1, 2.3.3.5). Catalysed by citrate synthase: JMA_24240.
Step 2: Citrate => Isocitrate. Citrate <=> cis-Aconitate + H2O (R01325, EC 4.2.1.3). Catalysed by aconitate hydratase: JMA_18040. Then: Isocitrate <=> cis-Aconitate + H2O (R01900, EC 4.2.1.3). Catalysed by aconitate hydratase: JMA_18040. Alternatively: Citrate <=> Isocitrate (R01324, EC 4.2.1.3). Catalysed by aconitate hydratase: JMA_18040.
Step 3: Isocitrate => 2-Oxoglutarate. Isocitrate + NADP+ <=> Oxalosuccinate + NADPH + H+ (R01899, EC 1.1.1.42). Catalysed by isocitrate dehydrogenase: JMA_24230. Then: Oxalosuccinate <=> 2-Oxoglutarate + CO2 (R00268, EC 1.1.1.42). Catalysed by isocitrate dehydrogenase: JMA_24230. Alternatively: Isocitrate + NADP+ <=> 2-Oxoglutarate + CO2 + NADPH + H+ (R00267, EC 1.1.1.42). Catalysed by isocitrate dehydrogenase: JMA_24230.

Reaction sequence 14:
Step 1: L-Glutamate => L-Glutamyl 5-phosphate. ATP + L-Glutamate <=> ADP + L-Glutamyl 5-phosphate (R00239, EC 2.7.2.11). Catalysed by glutamate 5-kinase: JMA_18220.
Step 2: L-Glutamyl 5-phosphate => L-Glutamate 5-semialdehyde. L-Glutamate 5-semialdehyde + Orthophosphate + NADP+ <=> L-Glutamyl 5-phosphate + NADPH + H+ (R03313, EC 1.2.1.41). Catalysed by glutamate-5-semialdehyde dehydrogenase: JMA_18230.
Step 3: L-Glutamate 5-semialdehyde => (S)-1-Pyrroline-5-carboxylate. L-Glutamate 5-semialdehyde <=> (S)-1-Pyrroline-5-carboxylate + H2O (R03314). Non-enzymatic.
Step 4: (S)-1-Pyrroline-5-carboxylate => L-Proline. L-Proline + NADP+ <=> (S)-1-Pyrroline-5-carboxylate + NADPH + H+ (R01251, EC 1.5.1.2). Catalysed by pyrroline-5-carboxylate reductase: JMA_18210, JMA_20560, JMA_31540.

Reaction sequence 15:
Step 1: Carbamoyl phosphate + L-Ornithine => L-Citrulline. Carbamoyl phosphate + L-Ornithine <=> Orthophosphate + L-Citrulline (R01398, EC 2.1.3.3). Catalysed by ornithine carbamoyltransferase: JMA_31910.
Step 2: L-Citrulline + L-Aspartate => N-(L-Arginino)succinate. ATP + L-Citrulline + L-Aspartate <=> AMP + Diphosphate + N-(L-Arginino)succinate (R01954, EC 6.3.4.5). Catalysed by argininosuccinate synthase: JMA_24440.
Step 3: N-(L-Arginino)succinate => L-Arginine + Fumarate. N-(L-Arginino)succinate <=> Fumarate + L-Arginine (R01086, EC 4.3.2.1). Catalysed by argininosuccinate lyase: JMA_24430.

Reaction sequence 16:
Step 1: L-Serine => O-Acetyl-L-serine. L-Serine + Acetyl-CoA <=> O-Acetyl-L-serine + CoA (R00586, EC 2.3.1.30). Catalysed by serine O-acetyltransferase: JMA_01120, JMA_29370.
Step 2: O-Acetyl-L-serine + Hydrogen sulfide => L-Cysteine. O-Acetyl-L-serine + Hydrogen sulfide <=> L-Cysteine + Acetate (R00897, EC 2.5.1.47). Catalysed by cysteine synthase: JMA_00910, JMA_25150.

Reaction sequence 17 (genes listed for only part of it):
Step 1: L-Aspartate => 4-Phospho-L-aspartate. Reaction R00480 (JMA_17360, JMA_23800, JMA_33500), as in step 1 of reaction sequence 2.
Step 2: 4-Phospho-L-aspartate => L-Aspartate 4-semialdehyde. Reaction R02291 (JMA_17350), as in step 2 of reaction sequence 2.
Step 3: L-Aspartate 4-semialdehyde => (2S,4S)-4-Hydroxy-2,3,4,5-tetrahydrodipicolinate. Reaction R10147 (JMA_17370), as in step 3 of reaction sequence 2.
Step 4: (2S,4S)-4-Hydroxy-2,3,4,5-tetrahydrodipicolinate => 2,3,4,5-Tetrahydrodipicolinate. Reaction R04198 (JMA_19680), as in step 4 of reaction sequence 2. Alternatively: Reaction R04199 (JMA_19680), as in step 4 of reaction sequence 2.
Step 5: 2,3,4,5-Tetrahydrodipicolinate => N-Succinyl-2-L-amino-6-oxoheptanedioate. Reaction R04365. No gene is listed for this step.
Step 6: N-Succinyl-2-L-amino-6-oxoheptanedioate => N-Succinyl-LL-2,6-diaminoheptanedioate. N-Succinyl-LL-2,6-diaminoheptanedioate + 2-Oxoglutarate <=> N-Succinyl-2-L-amino-6-oxoheptanedioate + L-Glutamate (R04475, EC 2.6.1.17). Catalysed by acetylornithine/N-succinyldiaminopimelate aminotransferase: JMA_31880.
Step 7: N-Succinyl-LL-2,6-diaminoheptanedioate => LL-2,6-Diaminoheptanedioate. N-Succinyl-LL-2,6-diaminoheptanedioate + H2O <=> Succinate + LL-2,6-Diaminoheptanedioate (R02734, EC 3.5.1.18). Catalysed by succinyl-diaminopimelate desuccinylase: JMA_25170.
Step 8: LL-2,6-Diaminoheptanedioate => meso-2,6-Diaminoheptanedioate. Reaction R02735 (JMA_18850), as in step 8 of reaction sequence 2.
Step 9: meso-2,6-Diaminoheptanedioate => L-Lysine. Reaction R00451 (JMA_20340), as in step 9 of reaction sequence 2.

Reaction sequence 18:
Step 1: Chorismate <=> Prephenate (R01715, EC 5.4.99.5). Catalysed by chorismate mutase: JMA_19830; chorismate mutase: JMA_23270; 3-deoxy-7-phosphoheptulonate synthase / chorismate mutase: JMA_24920.
Step 2: Prephenate => Phenylpyruvate. Prephenate <=> Phenylpyruvate + H2O + CO2 (R01373, EC 4.2.1.51). Catalysed by prephenate dehydratase: JMA_23260.
Step 3: Phenylpyruvate => L-Phenylalanine. L-Phenylalanine + 2-Oxoglutarate <=> Phenylpyruvate + L-Glutamate (R00694, EC 2.6.1.1, 2.6.1.9). Catalysed by aspartate aminotransferase: JMA_19560; histidinol-phosphate aminotransferase: JMA_19820.

Reaction sequence 19:
Step 1: Chorismate => Prephenate. Reaction R01715 (JMA_19830, JMA_23270, JMA_24920), as in step 1 of reaction sequence 18.
Step 2: Prephenate => 3-(4-Hydroxyphenyl)pyruvate. Prephenate + NAD+ <=> 3-(4-Hydroxyphenyl)pyruvate + CO2 + NADH + H+ (R01728, EC 1.3.1.12). Catalysed by prephenate dehydrogenase: JMA_19810.
Step 3: 3-(4-Hydroxyphenyl)pyruvate => L-Tyrosine. L-Tyrosine + 2-Oxoglutarate <=> 3-(4-Hydroxyphenyl)pyruvate + L-Glutamate (R00734, EC 2.6.1.1, 2.6.1.9). Catalysed by aspartate aminotransferase: JMA_19560; histidinol-phosphate aminotransferase: JMA_19820.

Reaction sequence 20 (genes listed for only part of it):
Step 1: Pyruvate => (R)-2-Methylmalate. Reaction R07399. No gene is listed for this step.
Step 2: (R)-2-Methylmalate => 2-Methylmaleate. (R)-2-Methylmalate <=> 2-Methylmaleate + H2O (R03896, EC 4.2.1.35). Catalysed by 3-isopropylmalate/(R)-2-methylmalate dehydratase large subunit: JMA_15420; 3-isopropylmalate/(R)-2-methylmalate dehydratase small subunit: JMA_15430.
Step 3: 2-Methylmaleate => D-erythro-3-Methylmalate. 2-Methylmaleate + H2O <=> D-erythro-3-Methylmalate (R03898, EC 4.2.1.35). Catalysed by 3-isopropylmalate/(R)-2-methylmalate dehydratase large subunit: JMA_15420; 3-isopropylmalate/(R)-2-methylmalate dehydratase small subunit: JMA_15430.
Step 4: D-erythro-3-Methylmalate => 2-Oxobutanoate. 2-Oxobutanoate + CO2 + NADH + H+ <=> D-erythro-3-Methylmalate + NAD+ (R00994, EC 1.1.1.85). Catalysed by 3-isopropylmalate dehydrogenase: JMA_15410.

Further reactions:
  L-Threonine => 2-Oxobutanoate. L-Threonine <=> 2-Oxobutanoate + Ammonia (R00996, EC 4.3.1.19). Catalysed by threonine dehydratase: JMA_15440.
  L-Arginine => L-Ornithine + Urea. L-Arginine + H2O <=> L-Ornithine + Urea (R00551, EC 3.5.3.1). Catalysed by arginase: JMA_01990.
  O-Phospho-L-homoserine => L-Threonine. O-Phospho-L-homoserine + H2O <=> L-Threonine + Orthophosphate (R01466, EC 4.2.3.1). Catalysed by threonine synthase: JMA_18290.
  L-Arogenate => L-Phenylalanine. L-Arogenate <=> L-Phenylalanine + H2O + CO2 (R00691, EC 4.2.1.51). Catalysed by prephenate dehydratase: JMA_23260.
  D-Ribose 5-phosphate => 5-Phospho-alpha-D-ribose 1-diphosphate. ATP + D-Ribose 5-phosphate <=> AMP + 5-Phospho-alpha-D-ribose 1-diphosphate (R01049, EC 2.7.6.1). Catalysed by ribose-phosphate pyrophosphokinase: JMA_00670, JMA_40630.
  Pyruvate => Oxaloacetate. ATP + Pyruvate + HCO3- <=> ADP + Orthophosphate + Oxaloacetate (R00344, EC 6.4.1.1). Catalysed by pyruvate carboxylase: JMA_15500.
  3-Methyl-2-oxobutanoic acid => alpha-Isopropylmalate. alpha-Isopropylmalate + CoA <=> Acetyl-CoA + 3-Methyl-2-oxobutanoic acid + H2O (R01213, EC 2.3.3.13). Catalysed by 2-isopropylmalate synthase: JMA_15400.
  alpha-Isopropylmalate => (2R,3S)-3-Isopropylmalate. (2R,3S)-3-Isopropylmalate <=> alpha-Isopropylmalate (R10170, EC 4.2.1.33). Catalysed by 3-isopropylmalate/(R)-2-methylmalate dehydratase large subunit: JMA_15420; 3-isopropylmalate/(R)-2-methylmalate dehydratase small subunit: JMA_15430.
  (2R,3S)-3-Isopropylmalate => 4-Methyl-2-oxopentanoate. (2R,3S)-3-Isopropylmalate + NAD+ <=> 4-Methyl-2-oxopentanoate + CO2 + NADH + H+ (R10052, EC 1.1.1.85). Catalysed by 3-isopropylmalate dehydrogenase: JMA_15410.
  L-Aspartate <=> Oxaloacetate. L-Aspartate + 2-Oxoglutarate <=> Oxaloacetate + L-Glutamate (R00355, EC 2.6.1.1). Catalysed by aspartate aminotransferase: JMA_19560.
  L-Aspartate => L-Asparagine. ATP + L-Aspartate + L-Glutamine + H2O <=> AMP + Diphosphate + L-Asparagine + L-Glutamate (R00578, EC 6.3.5.4). Catalysed by asparagine synthase (glutamine-hydrolysing): JMA_06930, JMA_33770.
  L-Glutamate => L-Glutamine. ATP + L-Glutamate + Ammonia <=> ADP + Orthophosphate + L-Glutamine (R00253, EC 6.3.1.2). Catalysed by glutamine synthetase: JMA_17800.
  L-Glutamine => L-Glutamate. 2 L-Glutamate + NADP+ <=> L-Glutamine + 2-Oxoglutarate + NADPH + H+ (R00114, EC 1.4.1.13). Catalysed by glutamate synthase (NADPH) large chain: JMA_34190; glutamate synthase (NADPH) small chain: JMA_34180.
  L-Threonine <=> Glycine. L-Threonine <=> Glycine + Acetaldehyde (R00751, EC 4.1.2.48). Catalysed by threonine aldolase: JMA_05010.
  Glycine <=> L-Serine. 5,10-Methylenetetrahydrofolate + Glycine + H2O <=> Tetrahydrofolate + L-Serine (R00945, EC 2.1.2.1). Catalysed by glycine hydroxymethyltransferase: JMA_30160.
  L-Serine => Pyruvate. L-Serine <=> Pyruvate + Ammonia (R00220, EC 4.3.1.17, 4.3.1.19). Catalysed by L-serine dehydratase: JMA_16420, JMA_16430; threonine dehydratase: JMA_15440.
  (S)-1-Pyrroline-5-carboxylate => L-Proline. L-Proline + NAD+ <=> (S)-1-Pyrroline-5-carboxylate + NADH + H+ (R01248, EC 1.5.1.2). Catalysed by pyrroline-5-carboxylate reductase: JMA_18210, JMA_20560, JMA_31540.
  O-Phospho-L-serine => L-Cysteine. O-Phospho-L-serine + Hydrogen sulfide <=> L-Cysteine + Orthophosphate (R07274, EC 2.5.1.47). Catalysed by cysteine synthase: JMA_00910, JMA_25150.
  L-Histidinol => L-Histidine. L-Histidinol + 2 NAD+ + H2O <=> L-Histidine + 2 NADH + 2 H+ (R01158, EC 1.1.1.23). Catalysed by histidinol dehydrogenase: JMA_27650.
  L-Leucine <=> 4-Methyl-2-oxopentanoate. L-Leucine + 2-Oxoglutarate <=> 4-Methyl-2-oxopentanoate + L-Glutamate (R01090, EC 2.6.1.42). Catalysed by branched-chain amino acid aminotransferase: JMA_15360, JMA_34670.

The pathway described above: Biosynthesis of amino acids - Jeotgalibacillus malaysiensis
KEGG pathway jeo01230
Class: Pathway map

Modules complete in this genome:
  Valine/isoleucine biosynthesis, pyruvate => valine / 2-oxobutanoate => isoleucine (M00019)
  Serine biosynthesis, glycerate-3P => serine (M00020)
  Cysteine biosynthesis, serine => cysteine (M00021)
  Shikimate pathway, phosphoenolpyruvate + erythrose-4P => chorismate (M00022)
  Tryptophan biosynthesis, chorismate => tryptophan (M00023)
  Histidine biosynthesis, PRPP => histidine (M00026)
  Ornithine biosynthesis, glutamate => ornithine (M00028)
  Formaldehyde assimilation, ribulose monophosphate pathway (M00345)
  Citrate cycle, first carbon oxidation, oxaloacetate => 2-oxoglutarate (M00010)
  Glycolysis, core module involving three-carbon compounds (M00002)
  PRPP biosynthesis, ribose-5P => PRPP (M00005)
  Lysine biosynthesis, acetyl-DAP pathway, aspartate => lysine (M00525)
  Pentose phosphate pathway, non-oxidative phase, fructose-6P => ribose-5P (M00007)
  Proline biosynthesis, glutamate => proline (M00015)
  Methionine biosynthesis, aspartate => homoserine => methionine (M00017)
  Threonine biosynthesis, aspartate => homoserine => threonine (M00018)
  Isoleucine biosynthesis, threonine => 2-oxobutanoate => isoleucine (M00570)
  Pentose phosphate pathway, archaea, fructose-6P => ribose-5P (M00580)
  Leucine biosynthesis, 2-oxoisovalerate => 2-oxoisocaproate (M00432)
  Cysteine biosynthesis, methionine => cysteine (M00609)
  Arginine biosynthesis, ornithine => arginine (M00844)
